Fatty acid biosynthesis (odd-chain) in Homo sapiens
Subsystem of blankName (QuantitativeBiology/ai-hackathon-humangem), a genome-scale metabolic model of Homo sapiens. It holds 29 reactions and 1 gene.

1. MAR02227, EC 2.3.1.85
   [ACP] + propanoyl-CoA => CoA + propanoyl-[ACP]  (cytosol)
   Genes: FASN

2. MAR02228, EC 2.3.1.85
   H+ + malonyl-[ACP] + propanoyl-[ACP] => [ACP] + 3-oxopentanoyl-[ACP] + CO2  (cytosol)
   Genes: FASN

3. MAR02229, EC 2.3.1.85
   3-oxopentanoyl-[ACP] + H+ + NADPH => 3-hydroxypentanoyl-[ACP] + NADP+  (cytosol)
   Genes: FASN

4. MAR02230, EC 2.3.1.85
   3-hydroxypentanoyl-[ACP] => (2E)-pentenoyl-[ACP] + H2O  (cytosol)
   Genes: FASN

5. MAR02231, EC 2.3.1.85
   (2E)-pentenoyl-[ACP] + H+ + NADPH => NADP+ + pentanoyl-[ACP]  (cytosol)
   Genes: FASN

6. MAR02232, EC 2.3.1.85
   H+ + malonyl-[ACP] + pentanoyl-[ACP] => [ACP] + 3-oxoheptanoyl-[ACP] + CO2  (cytosol)
   Genes: FASN

7. MAR02233, EC 2.3.1.85
   3-oxoheptanoyl-[ACP] + H+ + NADPH => 3-hydroxyheptanoyl-[ACP] + NADP+  (cytosol)
   Genes: FASN

8. MAR02234, EC 2.3.1.85
   3-hydroxyheptanoyl-[ACP] => (2E)-heptenoyl-[ACP] + H2O  (cytosol)
   Genes: FASN

9. MAR02235, EC 2.3.1.85
   (2E)-heptenoyl-[ACP] + H+ + NADPH => heptanoyl-[ACP] + NADP+  (cytosol)
   Genes: FASN

10. MAR02236, EC 2.3.1.85
   H+ + heptanoyl-[ACP] + malonyl-[ACP] => [ACP] + 3-oxononanoyl-[ACP] + CO2  (cytosol)
   Genes: FASN

11. MAR02237, EC 2.3.1.85
   3-oxononanoyl-[ACP] + H+ + NADPH => 3-hydroxynonanoyl-[ACP] + NADP+  (cytosol)
   Genes: FASN

12. MAR02238, EC 2.3.1.85
   3-hydroxynonanoyl-[ACP] => (2E)-nonenoyl-[ACP] + H2O  (cytosol)
   Genes: FASN

13. MAR02239, EC 2.3.1.85
   (2E)-nonenoyl-[ACP] + H+ + NADPH => NADP+ + nonanoyl-[ACP]  (cytosol)
   Genes: FASN

14. MAR02240, EC 2.3.1.85
   H+ + malonyl-[ACP] + nonanoyl-[ACP] => [ACP] + 3-oxoundecanoyl-[ACP] + CO2  (cytosol)
   Genes: FASN

15. MAR02241, EC 2.3.1.85
   3-oxoundecanoyl-[ACP] + H+ + NADPH => 3-hydroxyundecanoyl-[ACP] + NADP+  (cytosol)
   Genes: FASN

16. MAR02242, EC 2.3.1.85
   3-hydroxyundecanoyl-[ACP] => (2E)-undecenoyl-[ACP] + H2O  (cytosol)
   Genes: FASN

17. MAR02243, EC 2.3.1.85
   (2E)-undecenoyl-[ACP] + H+ + NADPH => NADP+ + undecanoyl-[ACP]  (cytosol)
   Genes: FASN

18. MAR02244, EC 2.3.1.85
   H+ + malonyl-[ACP] + undecanoyl-[ACP] => [ACP] + 3-oxotridecanoyl-[ACP] + CO2  (cytosol)
   Genes: FASN

19. MAR02245, EC 2.3.1.85
   3-oxotridecanoyl-[ACP] + H+ + NADPH => 3-hydroxytridecanoyl-[ACP] + NADP+  (cytosol)
   Genes: FASN

20. MAR02246, EC 2.3.1.85
   3-hydroxytridecanoyl-[ACP] => (2E)-tridecenoyl-[ACP] + H2O  (cytosol)
   Genes: FASN

21. MAR02247, EC 2.3.1.85
   (2E)-tridecenoyl-[ACP] + H+ + NADPH => NADP+ + tridecanoyl-[ACP]  (cytosol)
   Genes: FASN

22. MAR02249, EC 2.3.1.85
   H+ + malonyl-[ACP] + tridecanoyl-[ACP] => [ACP] + 3-oxopentadecanoyl-[ACP] + CO2  (cytosol)
   Genes: FASN

23. MAR02250, EC 2.3.1.85
   3-oxopentadecanoyl-[ACP] + H+ + NADPH => 3-hydroxypentadecanoyl-[ACP] + NADP+  (cytosol)
   Genes: FASN

24. MAR02251, EC 2.3.1.85
   3-hydroxypentadecanoyl-[ACP] => (2E)-pentadecenoyl-[ACP] + H2O  (cytosol)
   Genes: FASN

25. MAR02252, EC 2.3.1.85
   (2E)-pentadecenoyl-[ACP] + H+ + NADPH => NADP+ + pentadecanoyl-[ACP]  (cytosol)
   Genes: FASN

26. MAR02254, EC 2.3.1.85
   H+ + malonyl-[ACP] + pentadecanoyl-[ACP] => [ACP] + 3-oxoheptadecanoyl-[ACP] + CO2  (cytosol)
   Genes: FASN

27. MAR02255, EC 2.3.1.85
   3-oxoheptadecanoyl-[ACP] + H+ + NADPH => 3-hydroxyheptadecanoyl-[ACP] + NADP+  (cytosol)
   Genes: FASN

28. MAR02256, EC 2.3.1.85
   3-hydroxyheptadecanoyl-[ACP] => (2E)-heptadecenoyl-[ACP] + H2O  (cytosol)
   Genes: FASN

29. MAR02257, EC 2.3.1.85
   (2E)-heptadecenoyl-[ACP] + H+ + NADPH => heptadecanoyl-[ACP] + NADP+  (cytosol)
   Genes: FASN